Histidine metabolism in Rothia dentocariosa ATCC 17931
Subsystem of 762948.4 (emmamglass/PATHGENN), a genome-scale metabolic model of Rothia dentocariosa ATCC 17931. It holds 7 reactions and 6 genes.
The model file names no subsystems; reactions are grouped by the subsystem or pathway that their identifiers have in BiGG, VMH, KEGG or MetaCyc, so a group may be only a fragment of its pathway.
The model names genes by KEGG entries, such as rdn:HMPREF0733_11439. These are probably homologs, not this organism's own genes.

reaction | equation | compartment | EC | gene rule | PMID
rxn32516_c: Imidazole acetaldehyde:NAD+ oxidoreductase | Imidazole acetaldehyde + H2O + NAD ⇌ 4-Imidazoleacetate + NADH + 2 H+ | cytosol | 1.2.1.3 | rdn:HMPREF0733_11439 | -
rxn20608_c: 1-(5-Phosphoribosyl)-5-[(5-Phosphoribosylamino)Methylideneamino]Imidazole-4-Carboxamide Ketol-Isomerase | phosphoribosylformiminoaicar-phosphate ⇌ phosphoribulosylformimino-AICAR-phosphate | cytosol | 5.3.1.16 | mta:Moth_2032 | -
rxn19830_c: GLUTAMIDOTRANS-RXN | phosphoribulosylformimino-AICAR-phosphate + L-Glutamine → D-erythro-imidazol-glycerol-phosphate + L-Glutamate + H+ + AICAR | cytosol | 2.4.2.-, 4.1.3.-, 4.3.2.10 | rdn:HMPREF0733_11592 | -
rxn38148_c: 5-Amino-2-oxopentanoate:2-oxoglutarate aminotransferase | imidazole acetol-phosphate + L-Glutamate ⇌ L-histidinol-phosphate + 2-Oxoglutarate | cytosol | 2.6.1.9 | rdn:HMPREF0733_10626 | -
rxn30698_c: HISTIDPHOS-RXN | H2O + L-histidinol-phosphate → Phosphate + L-Histidinol | cytosol | 3.1.3.15 | rdn:HMPREF0733_10033 | -
rxn19896_c: Histidinol dehydrogenase | L-Histidinol + NAD ⇌ NADH + H+ + L-Histidinal | cytosol | 1.1.1.23 | bcv:Bcav_2396 | -
rxn19892_c: Histidinal dehydrogenase | L-Histidinal + H2O + NAD ⇌ L-Histidine + NADH + 2 H+ | cytosol | 1.1.1.23 | bcv:Bcav_2396 | -